# Cationic antimicrobial peptide (CAMP) resistance - Chlamydia pneumoniae LPCoLN
KEGG pathway clp01503
Organism: Chlamydia pneumoniae LPCoLN (Prokaryotes > Bacteria > Chlamydiota > Chlamydia)
Derived from the reference map by orthology, which does not show that the pathway is active here.
Only part of this genome's gene assignments is listed here.
Class: Human Diseases > Drug resistance: antimicrobial

## Interactions and regulation (reference wiring, genes placed by orthology)
- Key: -> activation, -| inhibition, => induced expression, =| repressed expression, --- binding, -+- dissociation, ..> indirect effect, -/- lost interaction, ... state change.
- lpxA -> KDO2-lipid A

## Genes
- lpxA (CPK_ORF00050): acyl-(acyl-carrier-protein)--UDP-N-acetylglucosamine O-acyltransferase [K00677; EC 2.3.1.129]
- CPK_ORF00926: N-acetylmuramoyl-L-alanine amidase [K01448; EC 3.5.1.28]
- CPK_ORF00404: protease, Do family [K04771; EC 3.4.21.107]
